Biosynthesis of siderophore group nonribosomal peptides in Isoptericola variabilis (strain 225)
Subsystem of Path2Models BMID000000141307, a genome-scale metabolic model of Isoptericola variabilis (strain 225). It holds 1 reaction and 2 genes.
The model assigns no subsystems; reactions are grouped by the KEGG pathway of their KEGG reaction, so a group may be only a fragment of its pathway. Arrows are two-way because the pipeline did not curate directions.

1. chorismate hydroxymutase, EC 5.4.4.2, 5.4.99.6
   chorismate(2-) <-> isochorismate(2-)  (intracellular)
   Genes: Isova_0577 or MetaCyc_GI39_585_MONOMER
   KEGG R01717

Genes: Isova_0577, MetaCyc_GI39_585_MONOMER